RA7 (SystemsBioinformatics/pub-data): superpathway of heme b biosynthesis from uroporphyrinogen-III
Organism: Pseudomonas putida KT2440
3 reactions and 4 genes.

- ferroheme b + 2 H+ ⇌ Fe2+ + protoporphyrin IX in the system. ferrochelatase;protoporphyrin ferrochelatase;deferrochelatase (EC 4.99.1.1), encoded by PP_0744 or PP_3248.
- 4 H+ + uroporphyrinogen-III → 4 CO2 + coproporphyrinogen III in the system. uroporphyrinogen decarboxylase;uroporphyrinogen-III decarboxylase;uroporphyrinogen III decarboxylase (EC 4.1.1.37), encoded by PP_5074.
- coproporphyrinogen III + oxygen + 2 H+ → 2 CO2 + protoporphyrinogen IX + 2 H2O in the system. coproporphyrinogen III oxidase;coproporphyrinogen-III oxidase (EC 1.3.3.3), encoded by PP_0073.

Genes: PP_0744, PP_3248, PP_5074, PP_0073